Achromobacter xylosoxidans GCF_001654705.1 (cristalzucsd/Achromobacter_xylosoxidans): Transport, Outer Membrane Porin
Organism: Achromobacter xylosoxidans
91 reactions and 34 genes.
The model file names no subsystems; reactions are grouped by the subsystem or pathway that their identifiers have in BiGG, VMH, KEGG or MetaCyc, so a group may be only a fragment of its pathway.

reaction | equation | compartment | EC | gene rule | PMID
Acetate transport via diffusion (extracellular to periplasm) | Acetate [extracellular] <=> Acetate [periplasm] | several | - | G_WP_006393496__46__1 | -
L-glutamate transport via diffusion (extracellular to periplasm) | L-Glutamate [extracellular] <=> L-Glutamate [periplasm] | several | - | - | -
Glycine transport via diffusion (extracellular to periplasm) | Glycine [extracellular] <=> Glycine [periplasm] | several | - | - | -
Glycerol transport via diffusion (extracellular to periplasm) | Glycerol [extracellular] <=> Glycerol [periplasm] | several | - | - | -
Proton transport via diffusion (extracellular to periplasm) | H+ [extracellular] <=> H+ [periplasm] | several | - | - | -
H2O transport via diffusion (extracellular to periplasm) | H2O [extracellular] <=> H2O [periplasm] | several | - | - | -
D-galactonate transport via diffusion (extracellular to periplasm) | D-Galactonate [extracellular] <=> D-Galactonate [periplasm] | several | - | G_WP_054501276__46__1 or G_WP_049076186__46__1 or G_WP_064526845__46__1 | -
D-glucosamine transport via diffusion (extracellular to periplasm) | D-Glucosamine [extracellular] <=> D-Glucosamine [periplasm] | several | - | - | -
Gamma-butyrobetaine transport via diffusion (extracellular to periplasm) | Gamma-butyrobetaine [extracellular] <=> Gamma-butyrobetaine [periplasm] | several | - | G_WP_064526719__46__1 | -
L-lactate transport via diffusion (extracellular to periplasm) | L-Lactate [extracellular] <=> L-Lactate [periplasm] | several | - | - | -
Hexanoate transport via diffusion (extracellular to periplasm) | Hexanoate (n-C6:0) [extracellular] <=> Hexanoate (n-C6:0) [periplasm] | several | - | - | -
Hypoxanthine transport via diffusion (extracellular to periplasm) | Hypoxanthine [extracellular] <=> Hypoxanthine [periplasm] | several | - | - | -
L-isoleucine transport via diffusion (extracellular to periplasm) | L-Isoleucine [extracellular] <=> L-Isoleucine [periplasm] | several | - | - | -
Potassium transport via diffusion (extracellular to periplasm) | Potassium [extracellular] <=> Potassium [periplasm] | several | - | - | -
D-gluconate transport via diffusion (extracellular to periplasm) | D-Gluconate [extracellular] <=> D-Gluconate [periplasm] | several | - | - | -
L-glutamine transport via diffusion (extracellular to periplasm) | L-Glutamine [extracellular] <=> L-Glutamine [periplasm] | several | - | - | -
Oxygen transport via diffusion (extracellular to periplasm) | O2 [extracellular] <=> O2 [periplasm] | several | - | - | -
L-aspartate transport via diffusion (extracellular to periplasm) | L-Aspartate [extracellular] <=> L-Aspartate [periplasm] | several | - | - | -
L-phenylalanine transport via diffusion (extracellular to periplasm) | L-Phenylalanine [extracellular] <=> L-Phenylalanine [periplasm] | several | - | - | -
Phosphate transport via diffusion (extracellular to periplasm) | Phosphate [extracellular] <=> Phosphate [periplasm] | several | - | - | -
L-lysine transport via diffusion (extracellular to periplasm) | L-Lysine [extracellular] <=> L-Lysine [periplasm] | several | - | - | -
D-fructose transport via diffusion (extracellular to periplasm) | D-Fructose [extracellular] <=> D-Fructose [periplasm] | several | - | - | -
Fumarate transport via diffusion (extracellular to periplasm) | Fumarate [extracellular] <=> Fumarate [periplasm] | several | - | - | -
Iron (II) transport via diffusion (extracellular to periplasm) | Fe2+ [extracellular] <=> Fe2+ [periplasm] | several | - | G_WP_064522811__46__1 or G_WP_054429492__46__1 | -
Nitrite transport via diffusion (extracellular to periplasm) | Nitrite [extracellular] <=> Nitrite [periplasm] | several | - | G_WP_049074042__46__1 or G_WP_064525406__46__1 | -
Pantothenate transport via diffusion (extracellular to periplasm) | (R)-Pantothenate [extracellular] <=> (R)-Pantothenate [periplasm] | several | - | - | -
Urea transport via diffusion (extracellular to periplasm) | Urea [extracellular] <=> Urea [periplasm] | several | - | - | -
L-valine transport via diffusion (extracellular to periplasm) | L-Valine [extracellular] <=> L-Valine [periplasm] | several | - | - | -
L-serine transport via diffusion (extracellular to periplasm) | L-Serine [extracellular] <=> L-Serine [periplasm] | several | - | - | -
Nitric oxide transport via diffusion (extracellular to periplasm) | Nitric oxide [extracellular] <=> Nitric oxide [periplasm] | several | - | - | -
Nitrious oxide transport via diffusion (extracellular to periplasm) | Nitrous oxide [extracellular] <=> Nitrous oxide [periplasm] | several | - | - | -
Phenethylamine transport via diffusion (extracellular to periplasm) | Phenethylamine [extracellular] <=> Phenethylamine [periplasm] | several | - | - | -
Sulfite transport via diffusion (extracellular to periplasm) | Sulfite [extracellular] <=> Sulfite [periplasm] | several | - | G_WP_054501153__46__1 | -
Sulfate transport via diffusion (extracellular to periplasm) | Sulfate [extracellular] <=> Sulfate [periplasm] | several | - | - | -
Succinate transport via diffusion (extracellular to periplasm) | Succinate [extracellular] <=> Succinate [periplasm] | several | - | - | -
Citrate transport via diffusion (extracellular to periplasm) | Citrate [extracellular] <=> Citrate [periplasm] | several | - | G_WP_064523123__46__1 | -
L-methionine transport via diffusion (extracellular to periplasm) | L-Methionine [extracellular] <=> L-Methionine [periplasm] | several | - | - | -
Molybdate transport via diffusion (extracellular to periplasm) | Molybdate [extracellular] <=> Molybdate [periplasm] | several | - | G_WP_081273654__46__1 | -
Nickel transport via diffusion (extracellular to periplasm) | Nickel [extracellular] <=> Nickel [periplasm] | several | - | - | -
Nicotinic acid transport via diffusion (extracellular to periplasm) | Nicotinate [extracellular] <=> Nicotinate [periplasm] | several | - | - | -
Ammonia transport via diffusion (extracellular to periplasm) | Ammonium [extracellular] <=> Ammonium [periplasm] | several | - | - | -
Hydrogen peroxide transport via diffusion (external) | Hydrogen peroxide [extracellular] <=> Hydrogen peroxide [periplasm] | several | - | - | -
L-alanine transport via diffusion (extracellular to periplasm) | L-Alanine [extracellular] <=> L-Alanine [periplasm] | several | - | - | -
L-ascorbate transport via diffusion (extracellular to periplasm) | L-Ascorbate [extracellular] <=> L-Ascorbate [periplasm] | several | - | - | -
Butyrate transport via diffusion (extracellular to periplasm) | Butyrate (n-C4:0) [extracellular] <=> Butyrate (n-C4:0) [periplasm] | several | - | - | -
Iron (III) transport via diffusion (extracellular to periplasm) | Iron (Fe3+) [extracellular] <=> Iron (Fe3+) [periplasm] | several | - | - | -
Magnesium (Mg+2) transport via diffusion (extracellular to periplasm) | Magnesium [extracellular] <=> Magnesium [periplasm] | several | - | G_WP_054503041__46__1 | -
Zinc (Zn+2) transport via diffusion (extracellular to periplasm) | Zinc [extracellular] <=> Zinc [periplasm] | several | - | - | -
Cadmium (Cd+2) transport via diffusion (extracellular to periplasm) | Cadmium [extracellular] <=> Cadmium [periplasm] | several | - | G_WP_054500648__46__1 | -
CO2 transport via diffusion (extracellular to periplasm) | CO2 [extracellular] <=> CO2 [periplasm] | several | - | - | -
Cobalt (Co+2) transport via diffusion (extracellular to periplasm) | Co2+ [extracellular] <=> Co2+ [periplasm] | several | - | - | -
Cytosine transport via diffusion (extracellular to periplasm) | Cytosine [extracellular] <=> Cytosine [periplasm] | several | - | - | -
Xanthosine transport via diffusion (extracellular to periplasm) | Xanthosine [extracellular] <=> Xanthosine [periplasm] | several | - | G_WP_049072730__46__1 | -
L-cysteine transport via diffusion (extracellular to periplasm) | L-Cysteine [extracellular] <=> L-Cysteine [periplasm] | several | - | - | -
H2s transport via diffusion (extracellular to periplasm) | Hydrogen sulfide [extracellular] <=> Hydrogen sulfide [periplasm] | several | - | - | -
CMP transport via diffusion (extracellular to periplasm) | CMP [extracellular] <=> CMP [periplasm] | several | - | G_WP_155755617__46__1 or G_WP_054504239__46__1 or G_WP_049075404__46__1 or G_WP_064528669__46__1 | -
Copper (Cu+2) transport via diffusion (extracellular to periplasm) | Copper [extracellular] <=> Copper [periplasm] | several | - | - | -
Chloride (Cl-1) transport via diffusion (extracellular to periplasm) | Chloride [extracellular] <=> Chloride [periplasm] | several | - | - | -
Manganese (Mn+2) transport via diffusion (extracellular to periplasm) | Manganese [extracellular] <=> Manganese [periplasm] | several | - | - | -
O-Acetyl-L-serine transport via diffusion (extracellular to periplasm) | O-Acetyl-L-serine [extracellular] <=> O-Acetyl-L-serine [periplasm] | several | - | G_WP_054503422__46__1 | -
Malate transport via diffusion (extracellular to periplasm) | L-Malate [extracellular] <=> L-Malate [periplasm] | several | - | - | -
Thiamine transport via diffusion (extracellular to periplasm) | Thiamin [extracellular] <=> Thiamin [periplasm] | several | - | - | -
L-proline transport via diffusion (extracellular to periplasm) | L-Proline [extracellular] <=> L-Proline [periplasm] | several | - | - | -
L-asparagine transport via diffusion (extracellular to periplasm) | L-Asparagine [extracellular] <=> L-Asparagine [periplasm] | several | - | - | -
Calcium (Ca+2) transport via diffusion (extracellular to periplasm) | Calcium [extracellular] <=> Calcium [periplasm] | several | 3.6.3.8 | - | -
D-Malate transport via diffusion (extracellular to periplasm) | D-Malate [extracellular] <=> D-Malate [periplasm] | several | - | - | -
Methanol transport via diffusion (extracellular to periplasm) | Methanol [extracellular] <=> Methanol [periplasm] | several | - | - | -
Biotin transport via diffusion (extracellular to periplasm) | Biotin [extracellular] <=> Biotin [periplasm] | several | - | G_WP_059272725__46__1 | -
Pyridoxal transport via diffusion (extracellular) | Pyridoxal [extracellular] <=> Pyridoxal [periplasm] | several | - | - | -
Nitrate transport via diffusion (extracellular to periplasm) | Nitrate [extracellular] <=> Nitrate [periplasm] | several | - | - | -
Allantoin transport via diffusion (extracellular to periplasm) | Allantoin [extracellular] <=> Allantoin [periplasm] | several | - | - | -
Ornithine transport via diffusion (extracellular to periplasm) | Ornithine [extracellular] <=> Ornithine [periplasm] | several | - | - | -
(S)-Propane-1,2-diol transport via diffusion (extracellular to periplasm) | (S)-Propane-1,2-diol [extracellular] <=> (S)-Propane-1,2-diol [periplasm] | several | - | - | -
Alpha-ketoglutarate transport via diffusion (extracellular to periplasm) | 2-Oxoglutarate [extracellular] <=> 2-Oxoglutarate [periplasm] | several | - | - | -
Propionate transport via diffusion | Propionate (n-C3:0) [extracellular] <=> Propionate (n-C3:0) [periplasm] | several | - | - | -
L-threonine transport via diffusion (extracellular to periplasm) | L-Threonine [extracellular] <=> L-Threonine [periplasm] | several | - | - | -
Acetoacetate transport via diffusion (extracellular to periplasm) | Acetoacetate [extracellular] <=> Acetoacetate [periplasm] | several | - | - | -
Pyruvate transport via diffusion (extracellular to periplasm) | Pyruvate [extracellular] <=> Pyruvate [periplasm] | several | - | - | -
Quinate transport via diffusion (extracellular to periplasm) | Quinate [extracellular] <=> Quinate [periplasm] | several | - | G_WP_049070550__46__1 | -
D-methionine transport via diffusion (extracellular to periplasm) | D-Methionine [extracellular] <=> D-Methionine [periplasm] | several | - | I6I48_RS05880 | -
Adenine transport via diffusion (extracellular to periplasm) | Adenine [extracellular] <=> Adenine [periplasm] | several | - | G_WP_231132826__46__1 | -
L-galactonate transport via diffusion (extracellular to periplasm) | L-Galactonate [extracellular] <=> L-Galactonate [periplasm] | several | - | G_WP_064523501__46__1 | -
L-histidine transport via diffusion (extracellular to periplasm) | L-Histidine [extracellular] <=> L-Histidine [periplasm] | several | - | G_WP_054503515__46__1 | -
Inositol transport via diffusion (extracellular to periplasm) | Myo-Inositol [extracellular] <=> Myo-Inositol [periplasm] | several | - | G_WP_064526156__46__1 | -
Phosphonate transport via diffusion (extracellular to periplasm) | Phosphonate [extracellular] <=> Phosphonate [periplasm] | several | - | G_WP_231132972__46__1 | -
L-arabinose transport via diffusion (extracellular to periplasm) | L-Arabinose [extracellular] <=> L-Arabinose [periplasm] | several | - | G_WP_054501436__46__1 | -
Tungstate transport via diffusion (extracellular to periplasm) | Tungstate [extracellular] <=> Tungstate [periplasm] | several | - | G_WP_049072821__46__1 | -
D-tartrate transport via diffusion (extracellular to periplasm) | D-tartrate [extracellular] <=> D-tartrate [periplasm] | several | - | G_WP_064524838__46__1 | -
Superoxide anion transport via diffusion (extracellular to periplasm) | Superoxide anion [extracellular] <=> Superoxide anion [periplasm] | several | - | G_WP_064528403__46__1 | -
Tetracycline transport via diffusion (extracellular to periplasm) | Tetracycline [extracellular] <=> Tetracycline [periplasm] | several | - | G_WP_054500826__46__1 | -
Sodium transport via diffusion (extracellular to periplasm) | Sodium [extracellular] <=> Sodium [periplasm] | several | - | G_WP_081273365__46__1 | -

Genes: G_WP_006393496__46__1, G_WP_054501276__46__1, G_WP_049076186__46__1, G_WP_064526845__46__1, G_WP_064526719__46__1, G_WP_064522811__46__1, G_WP_054429492__46__1, G_WP_049074042__46__1, G_WP_064525406__46__1, G_WP_054501153__46__1, G_WP_064523123__46__1, G_WP_081273654__46__1, G_WP_054503041__46__1, G_WP_054500648__46__1, G_WP_049072730__46__1, G_WP_155755617__46__1, G_WP_054504239__46__1, G_WP_049075404__46__1, G_WP_064528669__46__1, G_WP_054503422__46__1, G_WP_059272725__46__1, G_WP_049070550__46__1, I6I48_RS05880, G_WP_231132826__46__1, G_WP_064523501__46__1, G_WP_054503515__46__1, G_WP_064526156__46__1, G_WP_231132972__46__1, G_WP_054501436__46__1, G_WP_049072821__46__1, G_WP_064524838__46__1, G_WP_064528403__46__1, G_WP_054500826__46__1, G_WP_081273365__46__1